Phenylalanine, tyrosine and tryptophan biosynthesis in Archaeoglobus veneficus (strain DSM 11195 / SNP6)
Subsystem of Path2Models BMID000000141381, a genome-scale metabolic model of Archaeoglobus veneficus (strain DSM 11195 / SNP6). It holds 28 reactions and 37 genes.
The model assigns no subsystems; reactions are grouped by the KEGG pathway of their KEGG reaction, so a group may be only a fragment of its pathway. Arrows are two-way because the pipeline did not curate directions.

1. L-serine hydro-lyase [adding 1-C-(indol-3-yl)glycerol 3-phosphate; L-tryptophan and glyceraldehyde-3-phosphate-forming] (MNXR5139_i), EC 4.2.1.20
   H2O + D-glyceraldehyde 3-phosphate + L-tryptophan zwitterion <-> L-serine + (1S,2R)-1-C-(indol-3-yl)glycerol 3-phosphate(2-)  (intracellular)
   Genes: ARCVE_RS06800 [Arcve_1364] or trpA [Arcve_2030] or trpB [Arcve_2031] or MetaCyc_GHD5_1398_MONOMER or MetaCyc_GHD5_2075_MONOMER or MetaCyc_GHD5_2076_MONOMER
   KEGG R02722

2. (1S,2R)-1-C-(indol-3-yl)glycerol 3-phosphate D-glyceraldehyde-3-phosphate-lyase (MNXR5141_i), EC 4.1.2.8, 4.2.1.20
   indole + D-glyceraldehyde 3-phosphate <-> (1S,2R)-1-C-(indol-3-yl)glycerol 3-phosphate(2-)  (intracellular)
   Genes: trpA [Arcve_2030] or MetaCyc_GHD5_1398_MONOMER or MetaCyc_GHD5_2075_MONOMER or MetaCyc_GHD5_2076_MONOMER
   KEGG R02340

3. 1-(2-Carboxyphenylamino)-1-deoxy-D-ribulose-5-phosphate carboxy-lyase(cyclizing) (MNXR3091_i), EC 4.1.1.48
   H(+) + 1-(2-carboxylatophenylamino)-1-deoxy-D-ribulose 5-phosphate(3-) <-> CO(2) + H2O + (1S,2R)-1-C-(indol-3-yl)glycerol 3-phosphate(2-)  (intracellular)
   Genes: trpC [Arcve_2036] or MetaCyc_GHD5_2081_MONOMER
   KEGG R03508

4. prephenate hydro-lyase (decarboxylating; phenylpyruvate-forming) (MNXR4404_i), EC 1.3.1.12, 4.2.1.51, 4.2.1.91
   H(+) + prephenate <-> CO(2) + H2O + keto-phenylpyruvate  (intracellular)
   Genes: pheA [Arcve_0433] or MetaCyc_GHD5_439_MONOMER
   KEGG R01373

5. L-arogenate hydro-lyase (decarboxylating; L-phenylalanine-forming) (MNXR8552_i), EC 4.2.1.51, 4.2.1.91
   H(+) + L-arogenate(1-) <-> CO(2) + H2O + L-phenylalanine  (intracellular)
   Genes: pheA [Arcve_0433]
   KEGG R00691

6. L-Phenylalanine:2-oxoglutarate aminotransferase (MNXR32168_i), EC 2.6.1.1, 2.6.1.24, 2.6.1.42, 2.6.1.5, 2.6.1.57, 2.6.1.58, 2.6.1.60, 2.6.1.7, 2.6.1.9
   2-oxoglutarate + L-phenylalanine <-> keto-phenylpyruvate + L-glutamate  (intracellular)
   Genes: hisC [Arcve_0280] or hisC [Arcve_2086] or ARCVE_RS01415 [Arcve_0287] or ARCVE_RS05320 [Arcve_1070] or MetaCyc_GHD5_292_MONOMER or MetaCyc_GHD5_412_MONOMER or MetaCyc_GHD5_1095_MONOMER
   KEGG R00694

7. L-tyrosine:2-oxoglutarate aminotransferase (MNXR32524_i), EC 2.6.1.1, 2.6.1.5, 2.6.1.57, 2.6.1.9
   2-oxoglutarate + L-tyrosine zwitterion <-> 3-(4-hydroxyphenyl)pyruvate + L-glutamate  (intracellular)
   Genes: ARCVE_RS01415 [Arcve_0287] or ARCVE_RS05320 [Arcve_1070] or hisC [Arcve_0280] or hisC [Arcve_2086]
   KEGG R00734

8. L-Tyrosine:oxygen oxidoreductase (deaminating) (MNXR14134_i), EC 1.4.3.2
   H(+) + H2O + dioxygen + L-tyrosine zwitterion <-> H(+) + NH4(+) + 3-(4-hydroxyphenyl)pyruvate + hydrogen peroxide  (intracellular)
   Genes: hisC [Arcve_0280] or ARCVE_RS01415 [Arcve_0287] or ARCVE_RS05320 [Arcve_1070] or hisC [Arcve_2086]
   KEGG R00729

9. L-tyrosine:pyruvate aminotransferase (MNXR18726_i), EC 2.6.1.58
   pyruvate + L-tyrosine zwitterion <-> 3-(4-hydroxyphenyl)pyruvate + L-alanine zwitterion  (intracellular)
   Genes: hisC [Arcve_0280] or ARCVE_RS01415 [Arcve_0287] or ARCVE_RS05320 [Arcve_1070] or hisC [Arcve_2086]
   KEGG R09254

10. L-phenylalanine:pyruvate aminotransferase (MNXR8072_i), EC 2.6.1.58
   pyruvate + L-phenylalanine <-> keto-phenylpyruvate + L-alanine zwitterion  (intracellular)
   Genes: hisC [Arcve_0280] or ARCVE_RS01415 [Arcve_0287] or ARCVE_RS05320 [Arcve_1070] or hisC [Arcve_2086]
   KEGG R00692

11. L-phenylalanine:NAD+ oxidoreductase (deaminating) (MNXR7121_i), EC 1.4.1.20, 1.4.1.9
   H2O + NAD(+) + L-phenylalanine <-> H(+) + NADH(2-) + NH4(+) + keto-phenylpyruvate  (intracellular)
   Genes: hisC [Arcve_0280] or ARCVE_RS01415 [Arcve_0287] or ARCVE_RS05320 [Arcve_1070] or hisC [Arcve_2086]
   KEGG R00688

12. R08569 (MNXR18224_i), EC 1.4.1.-, 1.4.1.24
   H2O + 2-amino-2,3,7-trideoxy-D-lyxo-hept-6-ulosonate + NAD(+) <-> H(+) + NADH(2-) + NH4(+) + (-)-3-dehydroquinate  (intracellular)
   Genes: ARCVE_RS02140 [Arcve_0431]
   KEGG R08569

13. 3-Dehydroquinate hydro-lyase (MNXR55233_i), EC 4.2.1.10
   H2O + 3-Dehydroshikimate <-> (-)-3-dehydroquinate  (intracellular)
   Genes: aroD [Arcve_0432] or MetaCyc_GHD5_438_MONOMER
   KEGG R03084

14. 2-Dehydro-3-deoxy-D-arabino-heptonate 7-phosphate phosphate-lyase (cyclyzing) (MNXR1594_i), EC 4.2.3.4, 4.6.1.3
   (-)-3-dehydroquinate + phosphate <-> 7-phospho-2-dehydro-3-deoxy-D-arabino-heptonate  (intracellular)
   Genes: MetaCyc_GHD5_437_MONOMER
   KEGG R03083

15. shikimate:NAD+ 3-oxidoreductase (MNXR56274_i), EC 1.1.1.-, 1.1.1.25, 1.1.1.282
   H(+) + NADH(2-) + 3-Dehydroshikimate <-> shikimate + NAD(+)  (intracellular)
   Genes: aroE [Arcve_0165]
   KEGG R06847

16. ATP:shikimate 3-phosphotransferase (MNXR4842_i), EC 2.7.1.71
   H(+) + 3-phosphoshikimate + ADP <-> ATP + shikimate  (intracellular)
   Genes: ARCVE_RS09615 [Arcve_1933] or MetaCyc_GHD5_1977_MONOMER
   KEGG R02412

17. Shikimate:NADP+ 3-oxidoreductase (MNXR55917_i), EC 1.1.1.25, 1.1.1.282
   H(+) + NADPH + 3-Dehydroshikimate <-> NADP(+) + shikimate  (intracellular)
   Genes: aroE [Arcve_0165] or MetaCyc_GHD5_168_MONOMER
   KEGG R02413

18. Shikimate:pyrroloquinoline-quinone 3-oxidoreductase (MNXR59365_i), EC 1.1.5.8, 1.1.99.25
   3-Dehydroshikimate + pyrroloquinoline quinol(3-) <-> pyrroloquinoline quinone + shikimate  (intracellular)
   Genes: aroE [Arcve_0165]
   KEGG R02415

19. chorismate pyruvate-lyase (amino-accepting; anthranilate-forming) (MNXR729_i), EC 4.1.3.27
   H(+) + anthranilate + H2O + pyruvate <-> NH4(+) + chorismate(2-)  (intracellular)
   Genes: ARCVE_RS10125 [Arcve_2033] or ARCVE_RS10130 [Arcve_2034]
   KEGG R00985

20. 5-O-(1-Carboxyvinyl)-3-phosphoshikimate phosphate-lyase (chorismate-forming) (MNXR1160_i), EC 4.2.3.5
   chorismate(2-) + phosphate <-> 5-O-(1-carboxylatovinyl)-3-phosphonatoshikimate  (intracellular)
   Genes: aroC [Arcve_0212] or MetaCyc_GHD5_215_MONOMER
   KEGG R01714

21. Phosphoenolpyruvate:3-phosphoshikimate 5-O-(1-carboxyvinyl)-transferase (MNXR4464_i), EC 2.5.1.19
   3-phosphoshikimate + phosphoenolpyruvate <-> 5-O-(1-carboxylatovinyl)-3-phosphonatoshikimate + phosphate  (intracellular)
   Genes: aroA [Arcve_1404] or MetaCyc_GHD5_1439_MONOMER
   KEGG R03460

22. Chorismate pyruvate-lyase (amino-accepting) (MNXR32743_i), EC 4.1.3.27
   H(+) + anthranilate + pyruvate + L-glutamate <-> chorismate(2-) + L-glutamine zwitterion  (intracellular)
   Genes: ARCVE_RS10125 [Arcve_2033] or ARCVE_RS10130 [Arcve_2034] or MetaCyc_GHD5_2078_MONOMER or MetaCyc_GHD5_2079_MONOMER
   KEGG R00986

23. Chorismate pyruvatemutase (MNXR1159_i), EC 5.4.99.5
   chorismate(2-) <-> prephenate  (intracellular)
   Genes: pheA [Arcve_0433]
   KEGG R01715

24. L-Phenylalanine:oxygen oxidoreductase (deaminating) (MNXR10200_i), EC 1.4.3.2
   H2O + dioxygen + L-phenylalanine <-> NH4(+) + keto-phenylpyruvate + hydrogen peroxide  (intracellular)
   Genes: hisC [Arcve_0280] or ARCVE_RS01415 [Arcve_0287] or ARCVE_RS05320 [Arcve_1070] or hisC [Arcve_2086]
   KEGG R00689

25. L-serine hydro-lyase (adding indole; L-tryptophan-forming) (MNXR5140_i), EC 4.2.1.122, 4.2.1.20
   H2O + L-tryptophan zwitterion <-> indole + L-serine  (intracellular)
   Genes: ARCVE_RS06800 [Arcve_1364] or trpB [Arcve_2031] or trpA [Arcve_2030] or MetaCyc_GHD5_1398_MONOMER or MetaCyc_GHD5_2075_MONOMER or MetaCyc_GHD5_2076_MONOMER
   KEGG R00674

26. N-(5-Phospho-D-ribosyl)anthranilate:pyrophosphate phosphoribosyl-transferase (MNXR55047_i), EC 2.4.2.18
   anthranilate + 5-phosphoribosyl diphosphate <-> diphosphate(3-) + N-(5-phosphonato-beta-D-ribosyl)anthranilate  (intracellular)
   Genes: trpD [Arcve_2035] or MetaCyc_GHD5_2080_MONOMER
   KEGG R01073

27. N-(5-Phospho-beta-D-ribosyl)anthranilate ketol-isomerase (MNXR4422_i), EC 5.3.1.24
   N-(5-phosphonato-beta-D-ribosyl)anthranilate <-> 1-(2-carboxylatophenylamino)-1-deoxy-D-ribulose 5-phosphate(3-)  (intracellular)
   Genes: ARCVE_RS10120 [Arcve_2032] or MetaCyc_GHD5_2077_MONOMER
   KEGG R03509

28. R08568 (MNXR18223_i), EC 2.2.1.10
   2-amino-2,3,7-trideoxy-D-lyxo-hept-6-ulosonate + 2,3-dioxopropyl phosphate <-> 1-deoxy-D-threo-hexo-2,5-diulose 6-phosphate + L-aspartate 4-semialdehyde  (intracellular)
   Genes: ARCVE_RS05825 [Arcve_1168]
   KEGG R08568

Genes: ARCVE_RS06800, trpA, trpB, MetaCyc_GHD5_1398_MONOMER, MetaCyc_GHD5_2075_MONOMER, MetaCyc_GHD5_2076_MONOMER, ARCVE_RS01415, ARCVE_RS05320, hisC, MetaCyc_GHD5_292_MONOMER, MetaCyc_GHD5_412_MONOMER, MetaCyc_GHD5_1095_MONOMER, aroC, MetaCyc_GHD5_215_MONOMER, trpC, MetaCyc_GHD5_2081_MONOMER, ARCVE_RS10120, MetaCyc_GHD5_2077_MONOMER, trpD, MetaCyc_GHD5_2080_MONOMER, ARCVE_RS10125, ARCVE_RS10130, MetaCyc_GHD5_2078_MONOMER, MetaCyc_GHD5_2079_MONOMER, pheA, MetaCyc_GHD5_439_MONOMER, aroA, MetaCyc_GHD5_1439_MONOMER, ARCVE_RS09615, MetaCyc_GHD5_1977_MONOMER, aroE, MetaCyc_GHD5_168_MONOMER, aroD, MetaCyc_GHD5_438_MONOMER, ARCVE_RS02140, ARCVE_RS05825, MetaCyc_GHD5_437_MONOMER